# Cardiolipin Biosynthesis CL(10:0/10:0/a-21:0/a-25:0) (SMP0175661, PW177353)

Organism: Homo sapiens
Category: Metabolic

## Summary
Cardiolipin (CL) is an important component of the inner mitochondrial membrane where it constitutes about 20% of the total lipid composition. It is essential for the optimal function of numerous enzymes that are involved in mitochondrial energy metabolism (Wikipedia). Cardiolipin biosynthesis occurs mainly in the mitochondria, but there also exists an alternative synthesis route for CDP-diacylglycerol that takes place in the endoplasmic reticulum. This second route may supplement this pathway. All membrane-localized enzymes are coloured dark green in the image. First, dihydroxyacetone phosphate (or glycerone phosphate) from glycolysis is used by the cytosolic enzyme glycerol-3-phosphate dehydrogenase [NAD(+)] to synthesize sn-glycerol 3-phosphate. Second, the mitochondrial outer membrane enzyme glycerol-3-phosphate acyltransferase esterifies an acyl-group to the sn-1 position of sn-glycerol 3-phosphate to form 1-acyl-sn-glycerol 3-phosphate (lysophosphatidic acid or LPA). Third, the enzyme 1-acyl-sn-glycerol-3-phosphate acyltransferase converts LPA into phosphatidic acid (PA or 1,2-diacyl-sn-glycerol 3-phosphate) by esterifying an acyl-group to the sn-2 position of the glycerol backbone. PA is then transferred to the inner mitochondrial membrane to continue cardiolipin synthesis. Fourth, magnesium-dependent phosphatidate cytidylyltransferase catalyzes the conversion of PA into CDP-diacylglycerol. Fifth, CDP-diacylglycerol--glycerol-3-phosphate 3-phosphatidyltransferase synthesizes phosphatidylglycerophosphate (PGP). Sixth, phosphatidylglycerophosphatase and protein-tyrosine phosphatase dephosphorylates PGP to form phosphatidylglycerol (PG). Last, cardiolipin synthase catalyzes the synthesis of cardiolipin by transferring a phosphatidyl group from a second CDP-diacylglycerol to PG. It requires a divalent metal cation cofactor.

## Proteins
Glycerol-3-phosphate dehydrogenase [NAD(+)], cytoplasmic (GPD1, P21695); 1-Acyl-sn-glycerol-3-phosphate acyltransferase epsilon (AGPAT5, Q9NUQ2); Phosphatidate cytidylyltransferase 2 (CDS2, O95674); CDP-diacylglycerol--glycerol-3-phosphate 3-phosphatidyltransferase, mitochondrial (PGS1, Q32NB8); Phosphatidylglycerophosphatase and protein-tyrosine phosphatase 1 (PTPMT1, Q8WUK0); Cardiolipin synthase (CRLS1, Q9UJA2); Glycerol-3-phosphate acyltransferase

## Genes in the diagram
GPAM

## Metabolites
CDP-DG(10:0/10:0); CDP-DG(a-21:0/a-25:0); Coenzyme A; Cytidine monophosphate; Cytidine triphosphate; Decanoyl-CoA; Dihydroxyacetone phosphate; Glycerol 3-phosphate; Hydrogen Ion; LysoPA(10:0/0:0); NAD; NADH; PA(10:0/10:0); PG(16:0/16:0); PGP(10:0/10:0); Phosphate; Pyrophosphate; Water

## Reactions among these elements
1. Dihydroxyacetone phosphate + NADH => Glycerol 3-phosphate + NAD; catalyst: Glycerol-3-phosphate dehydrogenase [NAD(+)], cytoplasmic (GPD1)
2. Decanoyl-CoA + Glycerol 3-phosphate => Coenzyme A + LysoPA(10:0/0:0); catalyst: Glycerol-3-phosphate acyltransferase (GPAM), glycerol-3-phosphate acyltransferase
3. LysoPA(10:0/0:0) + Decanoyl-CoA => Coenzyme A + PA(10:0/10:0); catalyst: 1-Acyl-sn-glycerol-3-phosphate acyltransferase epsilon

## References
PMID 16678169, PMID 21173190, PMID 22409430, PMID 16460752, PMID 24549054, PMID 7772607, PMID 14702039, PMID 17974005